Galactose Degradation/Leloir Pathway (SMP0436111)

Organism: Citrobacter koseri ATCC BAA-895
Category: Metabolite Pathway / Metabolic
Propagated by homology from SMP0000903

Description
The degradation of galactose, also known as Leloir pathway, requires 3 main enzymes once Beta-D-galactose has been converted to galactose through an Aldose-1-epimerase. These are: galactokinase , galactose-1-phosphate uridylyltransferase and UDP-glucose 4-epimerase. Beta-D-galactose can be uptaken from the environment through a galactose proton symporter. It can also be produced by lactose degradation involving a lactose permease to uptake lactose from the environment and a beta-galactosidase to turn lactose into Beta-D-galactose. Galactose is degraded through the following process: Beta-D-galactose is introduced into the cytoplasm through a galactose proton symporter, or it can be synthesized from an alpha lactose that is introduced into the cytoplasm through a lactose permease. Alpha lactose interacts with water through a beta-galactosidase resulting in a beta-D-glucose and beta-D-galactose. Beta-D-galactose is isomerized into D-galactose. D-Galactose undergoes phosphorylation through a galactokinase, hence producing galactose 1 phosphate. On the other side of the pathway, a gluose-1-phosphate (product of the interaction of alpha-D-glucose 6-phosphate with a phosphoglucomutase resulting in a alpha-D-glucose-1-phosphate, an isomer of Glucose 1-phosphate, or an isomer of Beta-D-glucose 1-phosphate) interacts with UTP and a hydrogen ion in order to produce a uridine diphosphate glucose. This is followed by the interaction of galactose-1-phosphate with an established amount of uridine diphosphate glucose through a galactose-1-phosphate uridylyltransferase, which in turn output a glucose-1-phosphate and a uridine diphosphate galactose. The glucose -1-phosphate is transformed into a uridine diphosphate glucose through UTP--glucose-1-phosphate uridylyltransferase. The product, uridine diphosphate glucose, can undergo a reversible reaction in which it can be turned into uridine diphosphategalactose through an UDP-glucose 4-epimerase, and so the cycle can keep going as long as more lactose or galactose is imported into the cell.